1950410.0 (lanl/friendlyNets): Lysine biosynthesis
Organism: Bacteroidales bacterium UBA1458
11 reactions and 11 genes.
The model file names no subsystems; reactions are grouped by the subsystem or pathway that their identifiers have in BiGG, VMH, KEGG or MetaCyc, so a group may be only a fragment of its pathway.

reaction | equation | compartment | EC | gene rule | PMID
N6-(L-1,3-Dicarboxypropyl)-L-lysine:NADP+ oxidoreductase | NADP + Saccharopine + H2O <=> NADPH + 2-Aminoadipate 6-semialdehyde + L-Glutamate + H+ | cytosol | 1.5.1.10 | MDA3821529.1 | -
N-Succinyl-L-2,6-diaminoheptanedioate:2-oxoglutarate amino-transferase | L-Glutamate + N-Succinyl-L-2-amino-6-oxopimelate => 2-Oxoglutarate + N-Succinyl-L-2,6-diaminopimelate | cytosol | 2.6.1.17 | - | -
N-Succinyl-LL-2,6-diaminoheptanedioate amidohydrolase | N-Succinyl-L-2,6-diaminopimelate + H2O <=> LL-2,6-Diaminopimelate + Succinate | cytosol | 3.5.1.18 | MDA3823618.1 | -
LL-2,6-Diaminoheptanedioate 2-epimerase | LL-2,6-Diaminopimelate => meso-2,6-Diaminopimelate | cytosol | 5.1.1.7 | - | -
UDP-N-acetylmuramoyl-L-alanyl-D-glutamate:(L)-meso-2,6-diaminoheptanedioate gamma-ligase (ADP-forming) | meso-2,6-Diaminopimelate + UDP-N-acetylmuramoyl-L-alanyl-D-glutamate + ATP => UDP-N-acetylmuramoyl-L-alanyl-D-gamma-glutamyl-meso-2-6-diaminopimelate + ADP + Phosphate + H+ | cytosol | 6.3.2.13 | MDA3823565.1 | -
UDP-N-acetylmuramoyl-L-alanyl-D-glutamyl-meso-2,6-diaminoheptanedioate:D-alanyl-D-alanine ligase(ADP-forming) | ATP + Ala-Ala + UDP-N-acetylmuramoyl-L-alanyl-D-gamma-glutamyl-meso-2-6-diaminopimelate => ADP + Phosphate + H+ + UDP-N-acetylmuramoyl-L-alanyl-D-glutamyl-6-carboxy-L-lysyl-D-alanyl- D-alanine | cytosol | 6.3.2.10, 6.3.2.15 | MDA3823062.1 or MDA3821583.1 or MDA3823487.1 | -
meso-2,6-diaminoheptanedioate carboxy-lyase (L-lysine-forming) | H+ + meso-2,6-Diaminopimelate => CO2 + L-Lysine | cytosol | 4.1.1.20 | MDA3823576.1 or MDA3823833.1 or MDA3823953.1 | -
L-aspartate-4-semialdehyde hydro-lyase [adding pyruvate and cyclizing; (2S,4S)-4-hydroxy-2,3,4,5-tetrahydrodipicolinate-forming] | Pyruvate + L-Aspartate4-semialdehyde <=> (2S,4S)-4-Hydroxy-2,3,4,5-tetrahydrodipicolinate + H2O + H+ | cytosol | 4.3.3.7 | MDA3823982.1 | -
rxn03012 | L-2-Amino-6-oxopimelate => H2O + H+ + tetrahydrodipicolinate | cytosol | 3.5.99.- | - | -
Succinyl-CoA:2,3,4,5-tetrahydropyridine-2,6-dicarboxylate N-succinyltransferase | tetrahydrodipicolinate + H2O + Succinyl-CoA => N-Succinyl-L-2-amino-6-oxopimelate + CoA | cytosol | 2.3.1.117 | MDA3822907.1 | -
2,3,4,5-Tetrahydrodipicolinate:NADP+ oxidoreductase | NADPH + H+ + Dihydrodipicolinate => NADP + tetrahydrodipicolinate | cytosol | 1.3.1.26 | - | -